Starch and sucrose metabolism in Acinetobacter calcoaceticus PHEA 2
Subsystem of AGORA2 Acinetobacter calcoaceticus PHEA 2, a genome-scale metabolic model of Acinetobacter calcoaceticus PHEA 2, version 2.01. It holds 3 reactions and 3 genes.

reaction | equation | compartment | EC | gene rule | PMID
MALTATr: maltose O-acetyltransferase | Acetyl-CoA + Maltose <=> Acetyl-maltose + CoA | cytosol | 2.3.1.79 | g.3519.peg.2412 | -
TRE6PS: alpha,alpha-trehalose-phosphate synthase (UDP-forming) | D-Glucose 6-phosphate + UDPglucose => H+ + alpha,alpha-Trehalose 6-phosphate + UDP | cytosol | 2.4.1.15 | g.3519.peg.3368 | -
TRE6PP: trehalose-phosphatase | H2O + alpha,alpha-Trehalose 6-phosphate => phosphate + Trehalose | cytosol | 3.1.3.12 | g.3519.peg.3509 | -